AGORA2 Streptococcus pyogenes MGAS315: Squalene and cholesterol synthesis
Organism: Streptococcus pyogenes MGAS315
5 reactions and 5 genes.

reaction | equation | compartment | EC | gene rule | PMID
Hydroxymethylglutaryl CoA synthase | CoA + H+ + Hydroxymethylglutaryl-CoA ⇌ Acetoacetyl-CoA + Acetyl-CoA + H2O | cytosol | 2.3.3.10 | SPYM3_RS03330 | -
Mevalonate Kinase (ATP) Cytosol | ATP + (R)-mevalonate → (R)-5-phosphonatomevalonate(3-) + ADP + H+ | cytosol | - | SPYM3_RS03305 | -
Phosphomevalonate Kinase, Cytosol | (R)-5-phosphonatomevalonate(3-) + ATP → (R)-5-Diphosphomevalonate + ADP | cytosol | - | SPYM3_RS03315 | -
Diphosphomevalonate Decarboxylase, Cytosol | (R)-5-Diphosphomevalonate + ATP → ADP + CO2 + Isopentenyl diphosphate + phosphate | cytosol | - | SPYM3_RS03310 | -
Isopentenyl-Diphosphate D-Isomerase | Isopentenyl diphosphate ⇌ Dimethylallyl diphosphate | cytosol | 5.3.3.2 | SPYM3_RS03320 | -